One subsystem of Mitsuokella_SEED_model (itsamit/BovineGut), a genome-scale metabolic model of an organism or community that the file does not name: 9 reactions and 5 genes.
The model file names no subsystems; reactions are grouped by the subsystem or pathway that their identifiers have in BiGG, VMH, KEGG or MetaCyc, so a group may be only a fragment of its pathway.

reaction | equation | compartment | EC | gene rule | PMID
D ribulose 5 phosphate formate lyase L 3 4 dihydroxybutan 2 one 4 phosphate forming | D-Ribulose5-phosphate → Formate + H+ + 3-4-dihydroxy-2-butanone4-phosphate | cytosol_0 | 4.1.99.12 | (fig|6666666.1104745.peg.378) and (fig|6666666.1104745.peg.378) | -
5 amino 6 D ribitylaminouracil butanedionetransferase | 4--1-D-Ribitylamino-5-aminouracil + 3-4-dihydroxy-2-butanone4-phosphate ⇌ 2 H2O + Phosphate + H+ + 6-7-Dimethyl-8--1-D-ribityllumazine | cytosol_0 | 2.5.1.78 | fig|6666666.1104745.peg.377 | -
6 7 Dimethyl 8 1 D ribityllumazine 6 7 dimethyl 8 1 D ribityllumazine 2 3 butanediyltransferase | H+ + 2 6-7-Dimethyl-8--1-D-ribityllumazine → Riboflavin + 4--1-D-Ribitylamino-5-aminouracil | cytosol_0 | 2.5.1.9 | fig|6666666.1104745.peg.379 | -
ATP:riboflavin 5'-phosphotransferase | ATP + Riboflavin ⇌ ADP + FMN + H+ | cytosol_0 | 2.7.1.26 | (fig|6666666.1104745.peg.397) and (fig|6666666.1104745.peg.397) | -
ATP:FMN adenylyltransferase | ATP + FMN → PPi + FAD | cytosol_0 | 2.7.7.2 | (fig|6666666.1104745.peg.397) and (fig|6666666.1104745.peg.397) | -
GTP 7 8 8 9 dihydrolase diphosphate forming | 3 H2O + GTP → PPi + Formate + 3 H+ + 2,5-Diamino-6-(5'-phosphoribosylamino)-4-pyrimidineone | cytosol_0 | 3.5.4.25 | fig|6666666.1104745.peg.378 | -
2 5 Diamino 6 hydroxy 4 5 phosphoribosylamino pyrimidine 2 aminohydrolase | H2O + H+ + 2,5-Diamino-6-(5'-phosphoribosylamino)-4-pyrimidineone → NH3 + 5-Amino-6--5-phosphoribosylaminouracil | cytosol_0 | 3.5.4.26 | (fig|6666666.1104745.peg.380) and (fig|6666666.1104745.peg.380) | -
5-amino-6-(5-phosphoribitylamino)uracil:NADP+ 1'-oxidoreductase | NADP + 5-Amino-6--5-phosphoribitylaminouracil ⇌ NADPH + H+ + 5-Amino-6--5-phosphoribosylaminouracil | cytosol_0 | 1.1.1.193 | fig|6666666.1104745.peg.380 or fig|6666666.1104745.peg.380 | -
pyrimidine phosphatase | 5-Amino-6--5-phosphoribitylaminouracil + H2O → Phosphate + 4--1-D-Ribitylamino-5-aminouracil | cytosol_0 | 3.1.3.-, 3.1.3.104 | unknown gene | -

Subsystem: Riboflavin metabolism